Sterol Biosynthesis in an organism or community that the file does not name
Subsystem of SRR9222265.asm1 (Gibbons-Lab/2021_microbiome_course_data), a genome-scale metabolic model of an organism or community that the file does not name. It holds 4 reactions and 1 gene.
The model file names no subsystems; reactions are grouped by the subsystem or pathway that their identifiers have in BiGG, VMH, KEGG or MetaCyc, so a group may be only a fragment of its pathway.

reaction | equation | compartment | EC | gene rule | PMID
Hydroxymethylglutaryl CoA reductase | CoA + R Mevalonate + 2 NADP+ ⇌ 2 H+ + Hydroxymethylglutaryl CoA + 2 NADPH | cytosol | 1.1.1.34 | - | -
Mevalonate kinase  atp | ATP + R Mevalonate → R 5 Phosphomevalonate + ADP + H+ | cytosol | 2.7.1.36 | k141_101_47 | -
Phosphomevalonate kinase | R 5 Phosphomevalonate + ATP → R 5 Diphosphomevalonate + ADP | cytosol | 2.7.4.2 | - | -
Diphosphomevalonate decarboxylase | R 5 Diphosphomevalonate + ATP → ADP + CO2 + Isopentenyl diphosphate + Phosphate | cytosol | 4.1.1.33 | - | -